Pathway: Biosynthesis of cofactors - Bartonella henselae Houston-1
KEGG pathway bhe01240
Organism: Bartonella henselae Houston-1 (Prokaryotes > Bacteria > Alphaproteobacteria > Bartonella)
Projected from a reference pathway through KEGG orthologs, so not all of it need apply to this organism.
Class: Pathway map

Pyrimidine ribonucleotide biosynthesis, UMP => UDP/UTP,CDP/CTP (module M00052, complete in this genome)
(1) UMP <=> UDP. ATP + UMP <=> ADP + UDP (R00158, EC 2.7.4.22). Catalysed by uridylate kinase: pyrH (BH06240).
(2) UDP <=> UTP. ATP + UDP <=> ADP + UTP (R00156, EC 2.7.4.6). Catalysed by nucleoside-diphosphate kinase: ndk (BH05530).
(3) UTP => CTP. ATP + UTP + Ammonia <=> ADP + Orthophosphate + CTP (R00571, EC 6.3.4.2). Catalysed by CTP synthase: pyrG (BH05700). Alternatively: ATP + UTP + L-Glutamine + H2O <=> ADP + Orthophosphate + CTP + L-Glutamate (R00573, EC 6.3.4.2). Catalysed by CTP synthase: pyrG.
(4) CTP <=> CDP. ATP + CDP <=> ADP + CTP (R00570, EC 2.7.4.6). Catalysed by nucleoside-diphosphate kinase: ndk.

Coenzyme A biosynthesis, pantothenate => CoA (module M00120, complete in this genome)
(1) Pantothenate => D-4'-Phosphopantothenate. ATP + Pantothenate <=> ADP + D-4'-Phosphopantothenate (R03018, EC 2.7.1.33). Catalysed by type I pantothenate kinase: coaA (BH02050).
(2) D-4'-Phosphopantothenate => (R)-4'-Phosphopantothenoyl-L-cysteine. CTP + D-4'-Phosphopantothenate + L-Cysteine <=> CMP + Diphosphate + (R)-4'-Phosphopantothenoyl-L-cysteine (R04231, EC 6.3.2.5). Catalysed by phosphopantothenoylcysteine decarboxylase / phosphopantothenate---cysteine ligase: dfp (BH00380).
(3) (R)-4'-Phosphopantothenoyl-L-cysteine => Pantetheine 4'-phosphate. (R)-4'-Phosphopantothenoyl-L-cysteine <=> Pantetheine 4'-phosphate + CO2 (R03269, EC 4.1.1.36). Catalysed by phosphopantothenoylcysteine decarboxylase / phosphopantothenate---cysteine ligase: dfp.
(4) Pantetheine 4'-phosphate => Dephospho-CoA. ATP + Pantetheine 4'-phosphate <=> Diphosphate + Dephospho-CoA (R03035, EC 2.7.7.3). Catalysed by pantetheine-phosphate adenylyltransferase: kdtB (BH10110).
(5) Dephospho-CoA => CoA. ATP + Dephospho-CoA <=> ADP + CoA (R00130, EC 2.7.1.24). Catalysed by dephospho-CoA kinase: coaE (BH00040).

Adenine ribonucleotide biosynthesis, IMP => ADP,ATP (module M00049, complete in this genome)
(1) IMP => N6-(1,2-Dicarboxyethyl)-AMP. GTP + IMP + L-Aspartate <=> GDP + Orthophosphate + N6-(1,2-Dicarboxyethyl)-AMP (R01135, EC 6.3.4.4). Catalysed by adenylosuccinate synthase: purA (BH03790).
(2) N6-(1,2-Dicarboxyethyl)-AMP => AMP. N6-(1,2-Dicarboxyethyl)-AMP <=> Fumarate + AMP (R01083, EC 4.3.2.2). Catalysed by adenylosuccinate lyase: purB (BH09690).
(3) AMP => ADP. ATP + AMP <=> 2 ADP (R00127, EC 2.7.4.3). Catalysed by adenylate kinase: adk (BH10300).
(4) ADP => ATP. ATP + NDP <=> ADP + Nucleoside triphosphate (R00331, EC 2.7.4.6). Catalysed by nucleoside-diphosphate kinase: ndk.

Lipoic acid biosynthesis, plants and bacteria, octanoyl-ACP => dihydrolipoyl-E2/H (module M00881, complete in this genome)
(1) Octanoyl-[acp] => [Lipoyl-carrier protein E2]-N6-octanoyl-L-lysine. Octanoyl-[acp] + Lipoyl-carrier protein E2 <=> [Lipoyl-carrier protein E2]-N6-octanoyl-L-lysine + Acyl-carrier protein (R12427, EC 2.3.1.181). Catalysed by lipoyl(octanoyl) transferase: lipB (BH07850).
(2) [Lipoyl-carrier protein E2]-N6-octanoyl-L-lysine => Enzyme N6-(dihydrolipoyl)lysine. [Lipoyl-carrier protein E2]-N6-octanoyl-L-lysine + [Fe-S] cluster scaffold protein carrying a [4Fe-4S]2+ cluster + 2 S-Adenosyl-L-methionine + 2 Reduced [2Fe-2S] ferredoxin + 8 H+ <=> Enzyme N6-(dihydrolipoyl)lysine + [Fe-S] cluster scaffold protein + 2 Hydrogen sulfide + 4 Fe2+ + 2 L-Methionine + 2 5'-Deoxyadenosine + 2 Oxidized [2Fe-2S] ferredoxin (R12423, EC 2.8.1.8). Catalysed by lipoyl synthase: lipA (BH05790).
(3) From the substrate of step 1: Octanoyl-[acp] => [Glycine cleavage system H]-N6-octanoyl-L-lysine. Octanoyl-[acp] + Glycine cleavage system H <=> [Glycine cleavage system H]-N6-octanoyl-L-lysine + Acyl-carrier protein (R12428, EC 2.3.1.181). Catalysed by lipoyl(octanoyl) transferase: lipB.
(4) [Glycine cleavage system H]-N6-octanoyl-L-lysine => Dihydrolipoylprotein. [Glycine cleavage system H]-N6-octanoyl-L-lysine + [Fe-S] cluster scaffold protein carrying a [4Fe-4S]2+ cluster + 2 S-Adenosyl-L-methionine + 2 Reduced [2Fe-2S] ferredoxin + 8 H+ <=> Dihydrolipoylprotein + [Fe-S] cluster scaffold protein + 2 Hydrogen sulfide + 4 Fe2+ + 2 L-Methionine + 2 5'-Deoxyadenosine + 2 Oxidized [2Fe-2S] ferredoxin (R12424, EC 2.8.1.8). Catalysed by lipoyl synthase: lipA.

Glutathione biosynthesis, glutamate => glutathione (module M00118, complete in this genome)
(1) L-Glutamate => gamma-L-Glutamyl-L-cysteine. ATP + L-Glutamate + L-Cysteine <=> ADP + Orthophosphate + gamma-L-Glutamyl-L-cysteine (R00894, EC 6.3.2.2). Catalysed by glutamate---cysteine ligase: gshA (BH03970).
(2) gamma-L-Glutamyl-L-cysteine => Glutathione. ATP + gamma-L-Glutamyl-L-cysteine + Glycine <=> ADP + Orthophosphate + Glutathione (R00497, EC 6.3.2.3). Catalysed by glutathione synthase: gshB (BH02420).

Riboflavin biosynthesis, plants and bacteria, GTP => riboflavin/FMN/FAD (module M00125, partly present)
(1) GTP => 2,5-Diamino-6-(5-phospho-D-ribosylamino)pyrimidin-4(3H)-one. GTP + 4 H2O <=> Formate + 2,5-Diamino-6-(5-phospho-D-ribosylamino)pyrimidin-4(3H)-one + 2 Orthophosphate (R00425, EC 3.5.4.25). Catalysed by 3,4-dihydroxy 2-butanone 4-phosphate synthase / GTP cyclohydrolase II: ribA (BH04330).
(2) 2,5-Diamino-6-(5-phospho-D-ribosylamino)pyrimidin-4(3H)-one => 5-Amino-6-(5'-phosphoribosylamino)uracil. 2,5-Diamino-6-(5-phospho-D-ribosylamino)pyrimidin-4(3H)-one + H2O <=> 5-Amino-6-(5'-phosphoribosylamino)uracil + Ammonia (R03459, EC 3.5.4.26). Catalysed by diaminohydroxyphosphoribosylaminopyrimidine deaminase / 5-amino-6-(5-phosphoribosylamino)uracil reductase: ribD (BH07560).
(3) 5-Amino-6-(5'-phosphoribosylamino)uracil => 5-Amino-6-(5'-phospho-D-ribitylamino)uracil. 5-Amino-6-(5'-phospho-D-ribitylamino)uracil + NADP+ <=> 5-Amino-6-(5'-phosphoribosylamino)uracil + NADPH + H+ (R03458, EC 1.1.1.193). Catalysed by diaminohydroxyphosphoribosylaminopyrimidine deaminase / 5-amino-6-(5-phosphoribosylamino)uracil reductase: ribD.
(4) 5-Amino-6-(5'-phospho-D-ribitylamino)uracil => 5-Amino-6-(1-D-ribitylamino)uracil. Reaction R07280. No gene is listed for this step.
(5) New starting compound: D-Ribulose 5-phosphate => L-3,4-Dihydroxybutan-2-one 4-phosphate. D-Ribulose 5-phosphate <=> L-3,4-Dihydroxybutan-2-one 4-phosphate + Formate (R07281, EC 4.1.99.12). Catalysed by 3,4-dihydroxy 2-butanone 4-phosphate synthase / GTP cyclohydrolase II: ribA.
(6) 5-Amino-6-(1-D-ribitylamino)uracil + L-3,4-Dihydroxybutan-2-one 4-phosphate => 6,7-Dimethyl-8-(D-ribityl)lumazine. 5-Amino-6-(1-D-ribitylamino)uracil + L-3,4-Dihydroxybutan-2-one 4-phosphate <=> 6,7-Dimethyl-8-(D-ribityl)lumazine + 2 H2O + Orthophosphate (R04457, EC 2.5.1.78). Catalysed by 6,7-dimethyl-8-ribityllumazine synthase: ribH (BH07580).
(7) 6,7-Dimethyl-8-(D-ribityl)lumazine => Riboflavin. 2 6,7-Dimethyl-8-(D-ribityl)lumazine <=> Riboflavin + 5-Amino-6-(1-D-ribitylamino)uracil (R00066, EC 2.5.1.9). Catalysed by riboflavin synthase: ribE (BH07570).
(8) Riboflavin => FMN. ATP + Riboflavin <=> ADP + FMN (R00549, EC 2.7.1.26). Catalysed by riboflavin kinase / FMN adenylyltransferase: ribF (BH13220).
(9) FMN => FAD. ATP + FMN <=> Diphosphate + FAD (R00161, EC 2.7.7.2). Catalysed by riboflavin kinase / FMN adenylyltransferase: ribF.

Pimeloyl-ACP biosynthesis, BioC-BioH pathway, malonyl-ACP => pimeloyl-ACP (module M00572, partly present)
(1) Malonyl-[acyl-carrier protein] => Malonyl-[acp] methyl ester. Reaction R09543. No gene is listed for this step.
(2) Malonyl-[acp] methyl ester => 3-Ketoglutaryl-[acp] methyl ester. Malonyl-[acp] methyl ester + Malonyl-[acyl-carrier protein] <=> 3-Ketoglutaryl-[acp] methyl ester + CO2 + Acyl-carrier protein (R10115, EC 2.3.1.179, 2.3.1.41). Catalysed by 3-oxoacyl-[acyl-carrier-protein] synthase I: fabB (BH01280); 3-oxoacyl-[acyl-carrier-protein] synthase II: fabF1 (BH05370), fabF2 (BH07440), fabF3 (BH07450).
(3) 3-Ketoglutaryl-[acp] methyl ester => 3-Hydroxyglutaryl-[acp] methyl ester. 3-Ketoglutaryl-[acp] methyl ester + NADPH + H+ <=> 3-Hydroxyglutaryl-[acp] methyl ester + NADP+ (R10116, EC 1.1.1.100). Catalysed by 3-oxoacyl-[acyl-carrier protein] reductase: fabG (BH05350).
(4) 3-Hydroxyglutaryl-[acp] methyl ester => Enoylglutaryl-[acp] methyl ester. 3-Hydroxyglutaryl-[acp] methyl ester <=> Enoylglutaryl-[acp] methyl ester + H2O (R10117, EC 4.2.1.59). Catalysed by 3-hydroxyacyl-[acyl-carrier-protein] dehydratase: fabZ (BH06300).
(5) Enoylglutaryl-[acp] methyl ester => Glutaryl-[acp] methyl ester. Enoylglutaryl-[acp] methyl ester + NADPH + H+ <=> Glutaryl-[acp] methyl ester + NADP+ (R10118, EC 1.3.1.10). Catalysed by enoyl-[acyl-carrier protein] reductase I: fabI1 (BH01270), fabI2 (BH04310).
(6) Glutaryl-[acp] methyl ester => 3-Ketopimeloyl-[acp] methyl ester. Glutaryl-[acp] methyl ester + Malonyl-[acyl-carrier protein] <=> 3-Ketopimeloyl-[acp] methyl ester + CO2 + Acyl-carrier protein (R10119, EC 2.3.1.179, 2.3.1.41). Catalysed by 3-oxoacyl-[acyl-carrier-protein] synthase I: fabB; 3-oxoacyl-[acyl-carrier-protein] synthase II: fabF1, fabF2, fabF3.
(7) 3-Ketopimeloyl-[acp] methyl ester => 3-Hydroxypimeloyl-[acp] methyl ester. 3-Ketopimeloyl-[acp] methyl ester + NADPH + H+ <=> 3-Hydroxypimeloyl-[acp] methyl ester + NADP+ (R10120, EC 1.1.1.100). Catalysed by 3-oxoacyl-[acyl-carrier protein] reductase: fabG.
(8) 3-Hydroxypimeloyl-[acp] methyl ester => Enoylpimeloyl-[acp] methyl ester. 3-Hydroxypimeloyl-[acp] methyl ester <=> Enoylpimeloyl-[acp] methyl ester + H2O (R10121, EC 4.2.1.59). Catalysed by 3-hydroxyacyl-[acyl-carrier-protein] dehydratase: fabZ.
(9) Enoylpimeloyl-[acp] methyl ester => Pimeloyl-[acyl-carrier protein] methyl ester. Enoylpimeloyl-[acp] methyl ester + NADPH + H+ <=> Pimeloyl-[acyl-carrier protein] methyl ester + NADP+ (R10122, EC 1.3.1.10). Catalysed by enoyl-[acyl-carrier protein] reductase I: fabI1, fabI2.
(10) Pimeloyl-[acyl-carrier protein] methyl ester => Pimeloyl-[acyl-carrier protein]. Reaction R09725. No gene is listed for this step.

De novo pyrimidine biosynthesis, glutamine (+ PRPP) => UMP (module M00051, partly present)
(1) L-Glutamine => Carbamoyl phosphate. 2 ATP + L-Glutamine + HCO3- + H2O <=> 2 ADP + Orthophosphate + L-Glutamate + Carbamoyl phosphate (R00575, EC 6.3.5.5). Catalysed by carbamoyl-phosphate synthase large subunit: carB (BH11620); carbamoyl-phosphate synthase small subunit: carA (BH11590).
(2) Carbamoyl phosphate => N-Carbamoyl-L-aspartate. Carbamoyl phosphate + L-Aspartate <=> Orthophosphate + N-Carbamoyl-L-aspartate (R01397, EC 2.1.3.2). Catalysed by aspartate carbamoyltransferase catalytic subunit: pyrB (BH08200).
(3) N-Carbamoyl-L-aspartate => (S)-Dihydroorotate. (S)-Dihydroorotate + H2O <=> N-Carbamoyl-L-aspartate (R01993, EC 3.5.2.3). Catalysed by dihydroorotase: pyrC1 (BH05160), pyrC2 (BH08190).
(4) (S)-Dihydroorotate => Orotate. (S)-Dihydroorotate + Quinone <=> Orotate + Hydroquinone (R01868, EC 1.3.5.2). Catalysed by dihydroorotate dehydrogenase: pyrD (BH03870).
(5) Orotate + 5-Phospho-alpha-D-ribose 1-diphosphate => Orotidine 5'-phosphate. Orotidine 5'-phosphate + Diphosphate <=> Orotate + 5-Phospho-alpha-D-ribose 1-diphosphate (R01870, EC 2.4.2.10). Catalysed by orotate phosphoribosyltransferase: pyrE (BH05050).
(6) Orotidine 5'-phosphate => UMP. Orotidine 5'-phosphate <=> UMP + CO2 (R00965, EC 4.1.1.23). Catalysed by orotidine-5'-phosphate decarboxylase: pyrF (BH13640).

Ubiquinone biosynthesis, prokaryotes, chorismate (+ polyprenyl-PP) => ubiquinol (module M00117, partly present)
(1) Chorismate <=> 4-Hydroxybenzoate. 4-Hydroxybenzoate + Pyruvate <=> Chorismate (R01302, EC 4.1.3.40). Catalysed by chorismate lyase: ubiC (BH11580).
(2) 4-Hydroxybenzoate + all-trans-Polyprenyl diphosphate => 4-Hydroxy-3-polyprenylbenzoate. all-trans-Polyprenyl diphosphate + 4-Hydroxybenzoate <=> 4-Hydroxy-3-polyprenylbenzoate + Diphosphate (R05000, EC 2.5.1.39). Catalysed by 4-hydroxybenzoate polyprenyltransferase: ubiA (BH04280).
(3) 4-Hydroxy-3-polyprenylbenzoate => 2-Polyprenylphenol. Reaction R04985. No gene is listed for this step.
(4) 2-Polyprenylphenol => 2-Polyprenyl-6-hydroxyphenol. Reaction R08768. No gene is listed for this step.
(5) 2-Polyprenyl-6-hydroxyphenol => 2-Polyprenyl-6-methoxyphenol. 2-Polyprenyl-6-hydroxyphenol + S-Adenosyl-L-methionine <=> 2-Polyprenyl-6-methoxyphenol + S-Adenosyl-L-homocysteine (R08769, EC 2.1.1.222). Catalysed by 2-polyprenyl-6-hydroxyphenyl methylase / 3-demethylubiquinone-9 3-methyltransferase: ubiG (BH04020).
(6) 2-Polyprenyl-6-methoxyphenol => 2-Methoxy-6-all-trans-polyprenyl-1,4-benzoquinol. 2-Polyprenyl-6-methoxyphenol + Oxygen <=> 2-Methoxy-6-all-trans-polyprenyl-1,4-benzoquinol + H2O (R12658, EC 1.14.13.-). Catalysed by 2-octaprenyl-6-methoxyphenol hydroxylase: ubiH (BH08540), BH15520.
(7) 2-Methoxy-6-all-trans-polyprenyl-1,4-benzoquinol => 5-Methoxy-2-methyl-3-(all-trans-polyprenyl)benzene-1,4-diol. S-Adenosyl-L-methionine + 2-Methoxy-6-all-trans-polyprenyl-1,4-benzoquinol <=> S-Adenosyl-L-homocysteine + 5-Methoxy-2-methyl-3-(all-trans-polyprenyl)benzene-1,4-diol (R09737, EC 2.1.1.201). Catalysed by demethylmenaquinone methyltransferase / 2-methoxy-6-polyprenyl-1,4-benzoquinol methylase: ubiE (BH00400).
(8) 5-Methoxy-2-methyl-3-(all-trans-polyprenyl)benzene-1,4-diol => 3-Demethylubiquinol. Reaction R12067. No gene is listed for this step.
(9) 3-Demethylubiquinol => Ubiquinol. S-Adenosyl-L-methionine + 3-Demethylubiquinol <=> S-Adenosyl-L-homocysteine + Ubiquinol (R12657, EC 2.1.1.64). Catalysed by 2-polyprenyl-6-hydroxyphenyl methylase / 3-demethylubiquinone-9 3-methyltransferase: ubiG.

Pyridoxal phosphate biosynthesis, erythrose-4P => pyridoxal-P (module M00124, partly present)
(1) D-Erythrose 4-phosphate <=> 4-Phospho-D-erythronate. Reaction R01825. No gene is listed for this step.
(2) 4-Phospho-D-erythronate <=> 2-Oxo-3-hydroxy-4-phosphobutanoate. Reaction R04210. No gene is listed for this step.
(3) 2-Oxo-3-hydroxy-4-phosphobutanoate <=> O-Phospho-4-hydroxy-L-threonine. O-Phospho-4-hydroxy-L-threonine + 2-Oxoglutarate <=> 2-Oxo-3-hydroxy-4-phosphobutanoate + L-Glutamate (R05085, EC 2.6.1.52). Catalysed by phosphoserine aminotransferase: serC (BH03780).
(4) O-Phospho-4-hydroxy-L-threonine => 2-Amino-3-oxo-4-phosphonooxybutyrate. O-Phospho-4-hydroxy-L-threonine + NAD+ <=> 2-Amino-3-oxo-4-phosphonooxybutyrate + NADH + H+ (R05681, EC 1.1.1.262). Catalysed by 4-hydroxythreonine-4-phosphate dehydrogenase: pdxA (BH05410).
(5) 2-Amino-3-oxo-4-phosphonooxybutyrate => 3-Amino-2-oxopropyl phosphate. 2-Amino-3-oxo-4-phosphonooxybutyrate <=> 3-Amino-2-oxopropyl phosphate + CO2 (R07406, EC 1.1.1.262). Catalysed by 4-hydroxythreonine-4-phosphate dehydrogenase: pdxA.
(6) 3-Amino-2-oxopropyl phosphate => Pyridoxine phosphate. 3-Amino-2-oxopropyl phosphate + 1-Deoxy-D-xylulose 5-phosphate <=> Pyridoxine phosphate + Orthophosphate + 2 H2O (R05838, EC 2.6.99.2). Catalysed by pyridoxine 5-phosphate synthase: pdxJ (BH10900).
(7) Pyridoxine phosphate => Pyridoxal phosphate. Pyridoxine phosphate + Oxygen <=> Hydrogen peroxide + Pyridoxal phosphate (R00278, EC 1.4.3.5). Catalysed by pyridoxamine 5'-phosphate oxidase: pdxH (BH04290).

Thiamine biosynthesis, prokaryotes, AIR (+ DXP/glycine) => TMP/TPP (module M00895, partly present)
(1) Sulfur-carrier protein => Adenylyl-[sulfur-carrier protein]. Reaction R07459. No gene is listed for this step.
(2) Adenylyl-[sulfur-carrier protein] => Thiocarboxy-[sulfur-carrier protein]. Reaction R07461. No gene is listed for this step.
(3) New starting compound: Glycine => Iminoglycine. Glycine + Oxygen <=> Iminoglycine + Hydrogen peroxide (R07463, EC 1.4.3.19). Catalysed by glycine oxidase: thiO (BH04900).
(4) 1-Deoxy-D-xylulose 5-phosphate + Iminoglycine + Thiocarboxy-[sulfur-carrier protein] => 2-[(2R,5Z)-2-Carboxy-4-methylthiazol-5(2H)-ylidene]ethyl phosphate. 1-Deoxy-D-xylulose 5-phosphate + Iminoglycine + Thiocarboxy-[sulfur-carrier protein] <=> 2-[(2R,5Z)-2-Carboxy-4-methylthiazol-5(2H)-ylidene]ethyl phosphate + Sulfur-carrier protein + 2 H2O (R10247, EC 2.8.1.10). Catalysed by thiazole synthase: thiG (BH04880).
(5) 2-[(2R,5Z)-2-Carboxy-4-methylthiazol-5(2H)-ylidene]ethyl phosphate => 2-(2-Carboxy-4-methylthiazol-5-yl)ethyl phosphate. Reaction R09977. No gene is listed for this step.
(6) New starting compound: Aminoimidazole ribotide => 4-Amino-2-methyl-5-(phosphooxymethyl)pyrimidine. Aminoimidazole ribotide + S-Adenosyl-L-methionine <=> 4-Amino-2-methyl-5-(phosphooxymethyl)pyrimidine + 5'-Deoxyadenosine + L-Methionine + Formate + CO (R03472, EC 4.1.99.17). Catalysed by phosphomethylpyrimidine synthase: thiC (BH04910).
(7) 4-Amino-2-methyl-5-(phosphooxymethyl)pyrimidine => 4-Amino-5-hydroxymethyl-2-methylpyrimidine diphosphate. ATP + 4-Amino-2-methyl-5-(phosphooxymethyl)pyrimidine <=> ADP + 4-Amino-5-hydroxymethyl-2-methylpyrimidine diphosphate (R04509, EC 2.7.4.7). Catalysed by hydroxymethylpyrimidine/phosphomethylpyrimidine kinase: thiD1 (BH04860), thiD2 (BH16280).
(8) 4-Amino-5-hydroxymethyl-2-methylpyrimidine diphosphate + 2-(2-Carboxy-4-methylthiazol-5-yl)ethyl phosphate => Thiamin monophosphate. 4-Amino-5-hydroxymethyl-2-methylpyrimidine diphosphate + 2-(2-Carboxy-4-methylthiazol-5-yl)ethyl phosphate <=> Thiamin monophosphate + Diphosphate + CO2 (R10712, EC 2.5.1.3). Catalysed by thiamine-phosphate pyrophosphorylase: thiE1 (BH04870), thiE2 (BH14940).
(9) Thiamin monophosphate => Thiamin diphosphate. Reaction R00617. No gene is listed for this step.

C1-unit interconversion, prokaryotes (module M00140, partly present)
(1) Tetrahydrofolate => 5,10-Methylenetetrahydrofolate. 5,10-Methylenetetrahydrofolate + Glycine + H2O <=> Tetrahydrofolate + L-Serine (R00945, EC 2.1.2.1). Catalysed by glycine hydroxymethyltransferase: glyA (BH07540).
(2) 5,10-Methylenetetrahydrofolate <=> 5,10-Methenyltetrahydrofolate. 5,10-Methylenetetrahydrofolate + NADP+ <=> 5,10-Methenyltetrahydrofolate + NADPH (R01220, EC 1.5.1.5). Catalysed by methylenetetrahydrofolate dehydrogenase (NADP+) / methenyltetrahydrofolate cyclohydrolase: folD (BH03940).
(3) 5,10-Methenyltetrahydrofolate <=> 10-Formyltetrahydrofolate. 5,10-Methenyltetrahydrofolate + H2O <=> 10-Formyltetrahydrofolate + H+ (R01655, EC 3.5.4.9). Catalysed by methylenetetrahydrofolate dehydrogenase (NADP+) / methenyltetrahydrofolate cyclohydrolase: folD.
(4) 10-Formyltetrahydrofolate => Tetrahydrofolate. Reaction R00943. No gene is listed for this step.

Pantothenate biosynthesis, valine/L-aspartate => pantothenate (module M00119, partly present)
(1) L-Valine <=> 3-Methyl-2-oxobutanoic acid. L-Valine + 2-Oxoglutarate <=> 3-Methyl-2-oxobutanoic acid + L-Glutamate (R01214, EC 2.6.1.42). Catalysed by branched-chain amino acid aminotransferase: ilvE (BH10010).
(2) 3-Methyl-2-oxobutanoic acid => 2-Dehydropantoate. 5,10-Methylenetetrahydrofolate + 3-Methyl-2-oxobutanoic acid + H2O <=> Tetrahydrofolate + 2-Dehydropantoate (R01226, EC 2.1.2.11). Catalysed by 3-methyl-2-oxobutanoate hydroxymethyltransferase: panB (BH05130).
(3) 2-Dehydropantoate => (R)-Pantoate. Reaction R02472. No gene is listed for this step.
(4) New starting compound: L-Aspartate => beta-Alanine. Reaction R00489. No gene is listed for this step.
(5) (R)-Pantoate + beta-Alanine => Pantothenate. ATP + (R)-Pantoate + beta-Alanine <=> AMP + Diphosphate + Pantothenate (R02473, EC 6.3.2.1). Catalysed by pantoate--beta-alanine ligase: panC (BH05120).

Further reactions
Hydrogenobyrinate a,c diamide => Cob(II)yrinate a,c diamide. Hydrogenobyrinate a,c diamide + Cobalt ion + ATP + H2O <=> Cob(II)yrinate a,c diamide + Orthophosphate + ADP + H+ (R05227, EC 6.6.1.2). Catalysed by cobaltochelatase CobS: cobS (BH15880); cobaltochelatase CobT: cobT2 (BH15890).
L-Glutamate => L-Glutamyl-tRNA(Glu). tRNA(Glu) + L-Glutamate + ATP <=> L-Glutamyl-tRNA(Glu) + Diphosphate + AMP (R05578, EC 6.1.1.17). Catalysed by glutamyl-tRNA synthetase: gltX1 (BH06390), gltX2 (BH06460).
Demethylmenaquinol => Menaquinol. Demethylmenaquinol + S-Adenosyl-L-methionine <=> Menaquinol + S-Adenosyl-L-homocysteine (R09736, EC 2.1.1.163). Catalysed by demethylmenaquinone methyltransferase / 2-methoxy-6-polyprenyl-1,4-benzoquinol methylase: ubiE.
Dimethylbenzimidazole => N1-(5-Phospho-alpha-D-ribosyl)-5,6-dimethylbenzimidazole. Nicotinate D-ribonucleotide + Dimethylbenzimidazole <=> Nicotinate + N1-(5-Phospho-alpha-D-ribosyl)-5,6-dimethylbenzimidazole + H+ (R04148, EC 2.4.2.21). Catalysed by nicotinate-nucleotide--dimethylbenzimidazole phosphoribosyltransferase: cobT1 (BH08100).
Nicotinate D-ribonucleotide => Deamino-NAD+. ATP + Nicotinate D-ribonucleotide <=> Diphosphate + Deamino-NAD+ (R03005, EC 2.7.7.18). Catalysed by nicotinate-nucleotide adenylyltransferase: nadD (BH01590).
Deamino-NAD+ => NAD+. ATP + Deamino-NAD+ + Ammonia <=> AMP + Diphosphate + NAD+ (R00189, EC 6.3.1.5). Catalysed by NAD+ synthase: nadE (BH06450).
Dihydropteroate => Dihydrofolate. ATP + Dihydropteroate + L-Glutamate <=> ADP + Orthophosphate + Dihydrofolate (R02237, EC 6.3.2.12, 6.3.2.17). Catalysed by dihydrofolate synthase / folylpolyglutamate synthase: folC (BH00330).
Dihydrofolate <=> Tetrahydrofolate. Tetrahydrofolate + NAD+ <=> Dihydrofolate + NADH + H+ (R00936, EC 1.5.1.3). Catalysed by dihydrofolate reductase: folA (BH10970).
Dihydrofolate <=> Tetrahydrofolate. Tetrahydrofolate + NADP+ <=> Dihydrofolate + NADPH + H+ (R00939, EC 1.5.1.3). Catalysed by dihydrofolate reductase: folA.
D-Glucose 1-phosphate => UDP-glucose. UTP + D-Glucose 1-phosphate <=> Diphosphate + UDP-glucose (R00289, EC 2.7.7.9). Catalysed by UTP--glucose-1-phosphate uridylyltransferase: galU (BH01750).
Thiamine => Thiamin diphosphate. ATP + Thiamine <=> AMP + Thiamin diphosphate (R00619, EC 2.7.6.2). Catalysed by thiamine pyrophosphokinase: BH15190.
3-Aminopropanal => beta-Alanine. 3-Aminopropanal + NAD+ + H2O <=> beta-Alanine + NADH + H+ (R00904, EC 1.2.1.3). Catalysed by aldehyde dehydrogenase (NAD+): aldA (BH03830).
Heme => Heme O. Heme + H2O + trans,trans-Farnesyl diphosphate <=> Heme O + Diphosphate (R07411, EC 2.5.1.141). Catalysed by heme o synthase: cyoE (BH04400).
Heme O => Heme A. Heme O + H2O + 2 Acceptor <=> Heme A + 2 Reduced acceptor (R07412, EC 1.17.99.9). Catalysed by heme a synthase: BH07520.
GTP => 7,8-Dihydroneopterin 3'-triphosphate. GTP + H2O <=> 7,8-Dihydroneopterin 3'-triphosphate + Formate (R00424, EC 3.5.4.16). Catalysed by GTP cyclohydrolase IA: folE (BH07690).
4-Methyl-5-(2-phosphooxyethyl)thiazole + 4-Amino-5-hydroxymethyl-2-methylpyrimidine diphosphate => Thiamin monophosphate. 4-Amino-5-hydroxymethyl-2-methylpyrimidine diphosphate + 4-Methyl-5-(2-phosphooxyethyl)thiazole <=> Diphosphate + Thiamin monophosphate (R03223, EC 2.5.1.3). Catalysed by thiamine-phosphate pyrophosphorylase: thiE1, thiE2.
NAD+ => NADP+. ATP + NAD+ <=> ADP + NADP+ (R00104, EC 2.7.1.23). Catalysed by NAD+ kinase: BH06480.
Dihydrofolate <=> Folate. Dihydrofolate + NAD+ <=> Folate + NADH + H+ (R02235, EC 1.5.1.3). Catalysed by dihydrofolate reductase: folA.
Folate => Tetrahydrofolate. Tetrahydrofolate + 2 NAD+ <=> Folate + 2 NADH + 2 H+ (R00937, EC 1.5.1.3). Catalysed by dihydrofolate reductase: folA.
Tetrahydrofolate <=> THF-L-glutamate. ATP + Tetrahydrofolate + L-Glutamate <=> ADP + Orthophosphate + THF-L-glutamate (R00942, EC 6.3.2.17). Catalysed by dihydrofolate synthase / folylpolyglutamate synthase: folC.
Folate => Tetrahydrofolate. Tetrahydrofolate + 2 NADP+ <=> Folate + 2 NADPH + 2 H+ (R00940, EC 1.5.1.3). Catalysed by dihydrofolate reductase: folA.
Dihydrofolate <=> Folate. Dihydrofolate + NADP+ <=> Folate + NADPH + H+ (R02236, EC 1.5.1.3). Catalysed by dihydrofolate reductase: folA.
4-Amino-5-hydroxymethyl-2-methylpyrimidine => 4-Amino-2-methyl-5-(phosphooxymethyl)pyrimidine. ATP + 4-Amino-5-hydroxymethyl-2-methylpyrimidine <=> ADP + 4-Amino-2-methyl-5-(phosphooxymethyl)pyrimidine (R03471, EC 2.7.1.49). Catalysed by hydroxymethylpyrimidine/phosphomethylpyrimidine kinase: thiD1, thiD2.
Enzyme N6-(dihydrolipoyl)lysine <=> Enzyme N6-(lipoyl)lysine. Enzyme N6-(dihydrolipoyl)lysine + NAD+ <=> Enzyme N6-(lipoyl)lysine + NADH + H+ (R07618, EC 1.8.1.4). Catalysed by dihydrolipoyl dehydrogenase: pdhD1 (BH05780), pdhD2 (BH16520).
L-Methionine => S-Adenosyl-L-methionine. Orthophosphate + Diphosphate + S-Adenosyl-L-methionine <=> ATP + L-Methionine + H2O (R00177, EC 2.5.1.6). Catalysed by S-adenosylmethionine synthetase: metK (BH02200).
Nicotinamide => Nicotinate. Nicotinamide + H2O <=> Nicotinate + Ammonia (R01268, EC 3.5.1.19). Catalysed by nicotinamidase/pyrazinamidase: pncA (BH11400).
Nicotinate => Nicotinate D-ribonucleotide. Nicotinate D-ribonucleotide + Diphosphate + ADP + Orthophosphate <=> Nicotinate + 5-Phospho-alpha-D-ribose 1-diphosphate + ATP + H2O + H+ (R01724, EC 6.3.4.21). Catalysed by nicotinate phosphoribosyltransferase: pncB (BH00910).
L-Cysteine => [Enzyme]-S-sulfanylcysteine. [Enzyme]-cysteine + L-Cysteine <=> [Enzyme]-S-sulfanylcysteine + L-Alanine (R07460, EC 2.8.1.7). Catalysed by cysteine desulfurase: nifS2 (BH08650).
7,8-Dihydrobiopterin => Tetrahydrobiopterin. Tetrahydrobiopterin + NADP+ <=> 7,8-Dihydrobiopterin + NADPH + H+ (R11765, EC 1.5.1.3). Catalysed by dihydrofolate reductase: folA.
THF-polyglutamate <=> THF-polyglutamate. ATP + THF-polyglutamate(n) + L-Glutamate <=> ADP + Orthophosphate + THF-polyglutamate(n+1) (R04241, EC 6.3.2.17). Catalysed by dihydrofolate synthase / folylpolyglutamate synthase: folC.

Modules complete in this genome
Adenine ribonucleotide biosynthesis, IMP => ADP,ATP (M00049)
Pyrimidine ribonucleotide biosynthesis, UMP => UDP/UTP,CDP/CTP (M00052)
Glutathione biosynthesis, glutamate => glutathione (M00118)
Coenzyme A biosynthesis, pantothenate => CoA (M00120)
Lipoic acid biosynthesis, plants and bacteria, octanoyl-ACP => dihydrolipoyl-E2/H (M00881)
